AGORA2 Escherichia coli KTE97: Steroid metabolism
Organism: Escherichia coli KTE97
3 reactions and 5 genes.

1. 3alpha,7alpha,24-trihydroxy-5beta-cholestanoyl-CoA oxidoreductase (NAD) (CE5166OR)
   25(S)-trihydroxycoprostanoyl-CoA + NAD+ <=> 3a,7a-Dihydroxy-5b-24-oxocholestanoyl-CoA + H+ + NADH  (cytosol)
   Genes: WI1_RS03815 or WI1_RS11335

2. 11-Deoxycorticosterone ketol-isomerase (DOCTNKI)
   11-deoxycorticosterone <=> 20-Hydroxy-3-oxopregn-4-en-21-al  (cytosol)
   Genes: WP_000724179.1 or WI1_RS09435

3. Steryl-Sulfatase (STS1), EC 3.1.6.2
   3beta-hydroxyandrost-5-en-17-one 3-sulfate(1-) + H2O => 3beta-hydroxyandrost-5-en-17-one + H+ + sulfate  (cytosol)
   Genes: WI1_RS04685
   KEGG R03404; MetaNetX MNXR104605

Genes: WI1_RS03815, WI1_RS11335, WP_000724179.1, WI1_RS09435, WI1_RS04685